A KEGG organism pathway
Organism: Staphylococcus aureus subsp. aureus ST228/10388 (MRSA) (Prokaryotes > Bacteria > Bacilli > Staphylococcus)
Genes are placed on KEGG's reference pathway by orthology. The organism may not use every step.

Reaction sequence 1
Step 1: Pimeloyl-[acyl-carrier protein] => 8-Amino-7-oxononanoate. Pimeloyl-[acyl-carrier protein] + L-Alanine <=> 8-Amino-7-oxononanoate + Acyl-carrier protein + CO2 (R10124, EC 2.3.1.47). Catalysed by 8-amino-7-oxononanoate synthase: bioF (SAI1T1_2017990).
Step 2: New starting compound: Pimeloyl-CoA => 8-Amino-7-oxononanoate. Pimeloyl-CoA + L-Alanine <=> 8-Amino-7-oxononanoate + CoA + CO2 (R03210, EC 2.3.1.47). Catalysed by 8-amino-7-oxononanoate synthase: bioF.
Step 3: 8-Amino-7-oxononanoate => 7,8-Diaminononanoate. S-Adenosyl-L-methionine + 8-Amino-7-oxononanoate <=> S-Adenosyl-4-methylthio-2-oxobutanoate + 7,8-Diaminononanoate (R03231, EC 2.6.1.62). Catalysed by adenosylmethionine---8-amino-7-oxononanoate aminotransferase: bioA (SAI1T1_2018010).
Step 4: 7,8-Diaminononanoate => Dethiobiotin. ATP + 7,8-Diaminononanoate + CO2 <=> ADP + Orthophosphate + Dethiobiotin (R03182, EC 6.3.3.3). Catalysed by dethiobiotin synthetase: bioD (SAI1T1_2018020).
Step 5: Dethiobiotin => Biotin. Dethiobiotin + Sulfur donor + 2 S-Adenosyl-L-methionine + 2 e- + 2 H+ <=> Biotin + 2 L-Methionine + 2 5'-Deoxyadenosine (R01078, EC 2.8.1.6). Catalysed by biotin synthase: bioB (SAI1T1_2018000).

Reaction sequence 2 (genes listed for only part of it)
Step 1: Malonyl-[acyl-carrier protein] => Malonyl-[acp] methyl ester. Reaction R09543. No gene is listed for this step.
Step 2: Malonyl-[acp] methyl ester => 3-Ketoglutaryl-[acp] methyl ester. Malonyl-[acp] methyl ester + Malonyl-[acyl-carrier protein] <=> 3-Ketoglutaryl-[acp] methyl ester + CO2 + Acyl-carrier protein (R10115, EC 2.3.1.179). Catalysed by 3-oxoacyl-[acyl-carrier-protein] synthase II: SAI1T1_2006900.
Step 3: 3-Ketoglutaryl-[acp] methyl ester => 3-Hydroxyglutaryl-[acp] methyl ester. 3-Ketoglutaryl-[acp] methyl ester + NADPH + H+ <=> 3-Hydroxyglutaryl-[acp] methyl ester + NADP+ (R10116, EC 1.1.1.100). Catalysed by 3-oxoacyl-[acyl-carrier protein] reductase: fabG (SAI1T1_2008780), SAI1T1_2009200.
Step 4: 3-Hydroxyglutaryl-[acp] methyl ester => Enoylglutaryl-[acp] methyl ester. Reaction R10117. No gene is listed for this step.
Step 5: Enoylglutaryl-[acp] methyl ester => Glutaryl-[acp] methyl ester. Enoylglutaryl-[acp] methyl ester + NADPH + H+ <=> Glutaryl-[acp] methyl ester + NADP+ (R10118, EC 1.3.1.10). Catalysed by enoyl-[acyl-carrier protein] reductase I: fabI (SAI1T1_2007130).
Step 6: Glutaryl-[acp] methyl ester => 3-Ketopimeloyl-[acp] methyl ester. Glutaryl-[acp] methyl ester + Malonyl-[acyl-carrier protein] <=> 3-Ketopimeloyl-[acp] methyl ester + CO2 + Acyl-carrier protein (R10119, EC 2.3.1.179). Catalysed by 3-oxoacyl-[acyl-carrier-protein] synthase II: SAI1T1_2006900.
Step 7: 3-Ketopimeloyl-[acp] methyl ester => 3-Hydroxypimeloyl-[acp] methyl ester. 3-Ketopimeloyl-[acp] methyl ester + NADPH + H+ <=> 3-Hydroxypimeloyl-[acp] methyl ester + NADP+ (R10120, EC 1.1.1.100). Catalysed by 3-oxoacyl-[acyl-carrier protein] reductase: fabG, SAI1T1_2009200.
Step 8: 3-Hydroxypimeloyl-[acp] methyl ester => Enoylpimeloyl-[acp] methyl ester. Reaction R10121. No gene is listed for this step.
Step 9: Enoylpimeloyl-[acp] methyl ester => Pimeloyl-[acyl-carrier protein] methyl ester. Enoylpimeloyl-[acp] methyl ester + NADPH + H+ <=> Pimeloyl-[acyl-carrier protein] methyl ester + NADP+ (R10122, EC 1.3.1.10). Catalysed by enoyl-[acyl-carrier protein] reductase I: fabI.
Step 10: Pimeloyl-[acyl-carrier protein] methyl ester => Pimeloyl-[acyl-carrier protein]. Reaction R09725. No gene is listed for this step.

Further reactions
* Pimelate => Pimeloyl-CoA. ATP + Pimelate + CoA <=> AMP + Diphosphate + Pimeloyl-CoA (R03209, EC 6.2.1.14). Catalysed by 6-carboxyhexanoate--CoA ligase: bioW (SAI1T1_2017980).
* 8-Amino-7-(carboxyamino)nonanoate => Dethiobiotin. 8-Amino-7-(carboxyamino)nonanoate + ATP <=> Dethiobiotin + ADP + Orthophosphate (R12934, EC 6.3.3.3). Catalysed by dethiobiotin synthetase: bioD.
* Biotin => Biotinyl-5'-AMP. ATP + Biotin <=> Diphosphate + Biotinyl-5'-AMP (R01074, EC 6.3.4.15). Catalysed by BirA family transcriptional regulator, biotin operon repressor / biotin---[acetyl-CoA-carboxylase] ligase: SAI1T1_2010510.
* Biotinyl-5'-AMP => Holo-[carboxylase]. Biotinyl-5'-AMP + Apo-[carboxylase] <=> AMP + Holo-[carboxylase] (R05145, EC 6.3.4.15). Catalysed by BirA family transcriptional regulator, biotin operon repressor / biotin---[acetyl-CoA-carboxylase] ligase: SAI1T1_2010510.

The pathway described above: Biotin metabolism - Staphylococcus aureus subsp. aureus ST228/10388 (MRSA)
KEGG pathway saut00780
Class: Metabolism > Metabolism of cofactors and vitamins

Modules complete in this genome
* Biotin biosynthesis, pimeloyl-ACP/CoA => biotin (M00123)
* Biotin biosynthesis, BioW pathway, pimelate => pimeloyl-CoA => biotin (M00577)
